Nucleotide metabolism - Desulfolutivibrio sulfodismutans
KEGG pathway dsd01232
Organism: Desulfolutivibrio sulfodismutans (Prokaryotes > Bacteria > Thermodesulfobacteriota > Desulfolutivibrio)
Genes are placed on KEGG's reference pathway by orthology. The organism may not use every step.
Class: Pathway map

[Guanine ribonucleotide biosynthesis, IMP => GDP,GTP (module M00050, complete in this genome)]
1) IMP => Xanthosine 5'-phosphate. IMP + NAD+ + H2O <=> Xanthosine 5'-phosphate + NADH + H+ (R01130, EC 1.1.1.205). Catalysed by IMP dehydrogenase: guaB (GD606_07115).
2) Xanthosine 5'-phosphate => GMP. ATP + Xanthosine 5'-phosphate + Ammonia <=> AMP + Diphosphate + GMP (R01230, EC 6.3.5.2). Catalysed by GMP synthase (glutamine-hydrolysing): guaA (GD606_07110). Alternatively: ATP + Xanthosine 5'-phosphate + L-Glutamine + H2O <=> AMP + Diphosphate + GMP + L-Glutamate (R01231, EC 6.3.5.2). Catalysed by GMP synthase (glutamine-hydrolysing): guaA.
3) GMP <=> GDP. ATP + GMP <=> ADP + GDP (R00332, EC 2.7.4.8). Catalysed by guanylate kinase: GD606_18705.
4) GDP <=> GTP. ATP + GDP <=> ADP + GTP (R00330, EC 2.7.4.6). Catalysed by nucleoside-diphosphate kinase: GD606_08120.

[Pyrimidine ribonucleotide biosynthesis, UMP => UDP/UTP,CDP/CTP (module M00052, complete in this genome)]
1) UMP <=> UDP. ATP + UMP <=> ADP + UDP (R00158, EC 2.7.4.22). Catalysed by uridylate kinase: GD606_07930.
2) UDP <=> UTP. ATP + UDP <=> ADP + UTP (R00156, EC 2.7.4.6). Catalysed by nucleoside-diphosphate kinase: GD606_08120.
3) UTP => CTP. ATP + UTP + Ammonia <=> ADP + Orthophosphate + CTP (R00571, EC 6.3.4.2). Catalysed by CTP synthase: GD606_03375. Alternatively: ATP + UTP + L-Glutamine + H2O <=> ADP + Orthophosphate + CTP + L-Glutamate (R00573, EC 6.3.4.2). Catalysed by CTP synthase: GD606_03375.
4) CTP <=> CDP. ATP + CDP <=> ADP + CTP (R00570, EC 2.7.4.6). Catalysed by nucleoside-diphosphate kinase: GD606_08120.

[Deoxyribonucleotide biosynthesis, ADP/GDP/CDP/UDP => dATP/dGTP/dCTP/dUTP (module M00053, partly present)]
1) ADP => dADP. dADP + Thioredoxin disulfide + H2O <=> Thioredoxin + ADP (R02017, EC 1.17.4.1). Catalysed by ribonucleoside-diphosphate reductase alpha chain: GD606_15145.
2) dADP <=> dATP. ATP + dADP <=> ADP + dATP (R01137, EC 2.7.4.6). Catalysed by nucleoside-diphosphate kinase: GD606_08120.
3) New starting compound: GDP => dGDP. dGDP + Thioredoxin disulfide + H2O <=> GDP + Thioredoxin (R02019, EC 1.17.4.1). Catalysed by ribonucleoside-diphosphate reductase alpha chain: GD606_15145.
4) dGDP <=> dGTP. ATP + dGDP <=> ADP + dGTP (R01857, EC 2.7.4.6). Catalysed by nucleoside-diphosphate kinase: GD606_08120.
5) New starting compound: CDP => dCDP. dCDP + Thioredoxin disulfide + H2O <=> Thioredoxin + CDP (R02024, EC 1.17.4.1). Catalysed by ribonucleoside-diphosphate reductase alpha chain: GD606_15145.
6) dCDP <=> dCTP. ATP + dCDP <=> ADP + dCTP (R02326, EC 2.7.4.6). Catalysed by nucleoside-diphosphate kinase: GD606_08120.
7) New starting compound: UDP <=> dUDP. dUDP + Thioredoxin disulfide + H2O <=> Thioredoxin + UDP (R02018, EC 1.17.4.1). Catalysed by ribonucleoside-diphosphate reductase alpha chain: GD606_15145.
8) dUDP <=> dUTP. ATP + dUDP <=> ADP + dUTP (R02331, EC 2.7.4.6). Catalysed by nucleoside-diphosphate kinase: GD606_08120.

[Pyrimidine deoxyribonucleotide biosynthesis, UDP => dTTP (module M00938, partly present)]
1) UDP <=> dUDP. Reaction R02018 (GD606_15145), as in step 7 of module M00053.
2) dUDP <=> dUTP. Reaction R02331 (GD606_08120), as in step 8 of module M00053.
3) dUTP => dUMP. dUTP + H2O <=> dUMP + Diphosphate (R02100, EC 3.6.1.23). Catalysed by dUTP diphosphatase: GD606_17345.
4) dUMP => dTMP. 5,10-Methylenetetrahydrofolate + dUMP + NADPH + H+ <=> Tetrahydrofolate + dTMP + NADP+ (R06613, EC 2.1.1.148). Catalysed by thymidylate synthase (FAD): GD606_19815.
5) dTMP => dTDP. ATP + dTMP <=> ADP + dTDP (R02094, EC 2.7.4.9). Catalysed by dTMP kinase: GD606_16375.
6) dTDP <=> dTTP. ATP + dTDP <=> ADP + dTTP (R02093, EC 2.7.4.6). Catalysed by nucleoside-diphosphate kinase: GD606_08120.

[Adenine ribonucleotide degradation, AMP => Urate (module M00958, partly present)]
1) AMP => IMP. Reaction R00181. No gene is listed for this step.
2) IMP => Inosine. IMP + H2O <=> Inosine + Orthophosphate (R01126, EC 3.1.3.5). Catalysed by 5'/3'-nucleotidase: surE (GD606_16385); 5'-nucleotidase / UDP-sugar diphosphatase: GD606_10220.
3) From the substrate of step 1: AMP => Adenosine. AMP + H2O <=> Adenosine + Orthophosphate (R00183, EC 3.1.3.5). Catalysed by 5'/3'-nucleotidase: surE; 5'-nucleotidase / UDP-sugar diphosphatase: GD606_10220.
4) Adenosine => Inosine. Adenosine + H2O <=> Inosine + Ammonia (R01560, EC 3.5.4.4). Catalysed by purine-nucleoside/S-methyl-5'-thioadenosine phosphorylase / adenosine deaminase: GD606_02395.
5) Inosine <=> Hypoxanthine. Inosine + Orthophosphate <=> Hypoxanthine + alpha-D-Ribose 1-phosphate (R01863, EC 2.4.2.1). Catalysed by purine-nucleoside phosphorylase: GD606_06865; purine-nucleoside/S-methyl-5'-thioadenosine phosphorylase / adenosine deaminase: GD606_02395; purine/pyrimidine-nucleoside phosphorylase: GD606_10180.
6) Hypoxanthine => Xanthine. Hypoxanthine + NAD+ + H2O <=> Xanthine + NADH + H+ (R01768, EC 1.17.1.4). Catalysed by xanthine dehydrogenase molybdenum-binding subunit: GD606_07890; xanthine dehydrogenase YagS FAD-binding subunit: GD606_07885.
7) Xanthine => Urate. Xanthine + NAD+ + H2O <=> Urate + NADH + H+ (R02103, EC 1.17.1.4). Catalysed by xanthine dehydrogenase molybdenum-binding subunit: GD606_07890; xanthine dehydrogenase YagS FAD-binding subunit: GD606_07885.

[Adenine ribonucleotide biosynthesis, IMP => ADP,ATP (module M00049, partly present)]
1) IMP => N6-(1,2-Dicarboxyethyl)-AMP. GTP + IMP + L-Aspartate <=> GDP + Orthophosphate + N6-(1,2-Dicarboxyethyl)-AMP (R01135, EC 6.3.4.4). Catalysed by adenylosuccinate synthase: GD606_10805.
2) N6-(1,2-Dicarboxyethyl)-AMP => AMP. N6-(1,2-Dicarboxyethyl)-AMP <=> Fumarate + AMP (R01083, EC 4.3.2.2). Catalysed by adenylosuccinate lyase: GD606_13510.
3) AMP <=> ADP. Reaction R00127 or R00333. No gene is listed for this step.
4) ADP <=> ATP. ATP + NDP <=> ADP + Nucleoside triphosphate (R00331, EC 2.7.4.6). Catalysed by nucleoside-diphosphate kinase: GD606_08120.

[Guanine ribonucleotide degradation, GMP => Urate (module M00959, partly present)]
1) GMP => Guanosine. GMP + H2O <=> Guanosine + Orthophosphate (R01227, EC 3.1.3.5). Catalysed by 5'/3'-nucleotidase: surE; 5'-nucleotidase / UDP-sugar diphosphatase: GD606_10220.
2) Guanosine <=> Guanine. Guanosine + Orthophosphate <=> Guanine + alpha-D-Ribose 1-phosphate (R02147, EC 2.4.2.1). Catalysed by purine-nucleoside phosphorylase: GD606_06865; purine-nucleoside/S-methyl-5'-thioadenosine phosphorylase / adenosine deaminase: GD606_02395; purine/pyrimidine-nucleoside phosphorylase: GD606_10180.
3) Guanine => Xanthine. Reaction R01676. No gene is listed for this step.
4) Xanthine => Urate. Reaction R02103 (GD606_07890, GD606_07885), as in step 7 of module M00958.

[Further reactions]
* Adenine <=> AMP. AMP + Diphosphate <=> Adenine + 5-Phospho-alpha-D-ribose 1-diphosphate (R00190, EC 2.4.2.7). Catalysed by adenine phosphoribosyltransferase: GD606_07510.
* Adenine => Hypoxanthine. Adenine + H2O <=> Hypoxanthine + Ammonia (R01244, EC 3.5.4.2). Catalysed by adenine deaminase: ade (GD606_03430).
* Hypoxanthine => IMP. IMP + Diphosphate <=> Hypoxanthine + 5-Phospho-alpha-D-ribose 1-diphosphate (R01132, EC 2.4.2.8). Catalysed by hypoxanthine phosphoribosyltransferase: hpt (GD606_05370).
* dGMP => Deoxyguanosine. dGMP + H2O <=> Deoxyguanosine + Orthophosphate (R01968, EC 3.1.3.5). Catalysed by 5'/3'-nucleotidase: surE; 5'-nucleotidase / UDP-sugar diphosphatase: GD606_10220.
* Deoxyguanosine <=> Guanine. Deoxyguanosine + Orthophosphate <=> Guanine + 2-Deoxy-D-ribose 1-phosphate (R01969, EC 2.4.2.1). Catalysed by purine-nucleoside phosphorylase: GD606_06865.
* Guanine => GMP. GMP + Diphosphate <=> Guanine + 5-Phospho-alpha-D-ribose 1-diphosphate (R01229, EC 2.4.2.8). Catalysed by hypoxanthine phosphoribosyltransferase: hpt.
* dGMP <=> dGDP. ATP + dGMP <=> ADP + dGDP (R02090, EC 2.7.4.8). Catalysed by guanylate kinase: GD606_18705.
* Uracil => UMP. UMP + Diphosphate <=> Uracil + 5-Phospho-alpha-D-ribose 1-diphosphate (R00966, EC 2.4.2.9). Catalysed by uracil phosphoribosyltransferase: upp (GD606_12540); pyrimidine operon attenuation protein / uracil phosphoribosyltransferase: pyrR (GD606_15240).
* UMP => Uridine. UMP + H2O <=> Uridine + Orthophosphate (R00963, EC 3.1.3.5). Catalysed by 5'/3'-nucleotidase: surE; 5'-nucleotidase / UDP-sugar diphosphatase: GD606_10220.
* Uridine <=> Uracil. Uridine + Orthophosphate <=> Uracil + alpha-D-Ribose 1-phosphate (R01876, EC 2.4.2.2). Catalysed by purine/pyrimidine-nucleoside phosphorylase: GD606_10180.
* CMP => Cytidine. CMP + H2O <=> Cytidine + Orthophosphate (R00511, EC 3.1.3.5). Catalysed by 5'/3'-nucleotidase: surE; 5'-nucleotidase / UDP-sugar diphosphatase: GD606_10220.
* CMP <=> CDP. ATP + CMP <=> ADP + CDP (R00512, EC 2.7.4.25). Catalysed by CMP/dCMP kinase: GD606_10030.
* Cytidine <=> Cytosine. Cytidine + Orthophosphate <=> Cytosine + alpha-D-Ribose 1-phosphate (R02296, EC 2.4.2.2). Catalysed by purine/pyrimidine-nucleoside phosphorylase: GD606_10180.
* dCMP => dUMP. dCMP + H2O <=> dUMP + Ammonia (R01663, EC 3.5.4.12). Catalysed by dCMP deaminase: GD606_16510.
* dUMP => dUDP. ATP + dUMP <=> ADP + dUDP (R02098, EC 2.7.4.9). Catalysed by dTMP kinase: GD606_16375.
* dUMP => Deoxyuridine. dUMP + H2O <=> Deoxyuridine + Orthophosphate (R02102, EC 3.1.3.5). Catalysed by 5'/3'-nucleotidase: surE; 5'-nucleotidase / UDP-sugar diphosphatase: GD606_10220.
* dCMP => Deoxycytidine. dCMP + H2O <=> Deoxycytidine + Orthophosphate (R01664, EC 3.1.3.5). Catalysed by 5'/3'-nucleotidase: surE; 5'-nucleotidase / UDP-sugar diphosphatase: GD606_10220.
* dCMP <=> dCDP. ATP + dCMP <=> ADP + dCDP (R01665, EC 2.7.4.25). Catalysed by CMP/dCMP kinase: GD606_10030.
* dTMP => Thymidine. dTMP + H2O <=> Thymidine + Orthophosphate (R01569, EC 3.1.3.5). Catalysed by 5'/3'-nucleotidase: surE; 5'-nucleotidase / UDP-sugar diphosphatase: GD606_10220.
* Thymidine <=> Thymine. Thymidine + Orthophosphate <=> Thymine + 2-Deoxy-D-ribose 1-phosphate (R01570, EC 2.4.2.2). Catalysed by purine/pyrimidine-nucleoside phosphorylase: GD606_10180.
* dTTP => dTMP. dTTP + H2O <=> dTMP + Diphosphate (R11323, EC 3.6.1.9, 3.6.1.-). Catalysed by nucleoside triphosphate diphosphatase: mazG (GD606_16005); nucleoside triphosphate pyrophosphatase: GD606_05685.
* Adenosine <=> AMP. ATP + Adenosine <=> ADP + AMP (R00185, EC 2.7.1.20). Catalysed by adenosine kinase: GD606_06065.
* Adenosine <=> Adenine. Adenosine + Orthophosphate <=> Adenine + alpha-D-Ribose 1-phosphate (R01561, EC 2.4.2.1). Catalysed by purine-nucleoside phosphorylase: GD606_06865; purine-nucleoside/S-methyl-5'-thioadenosine phosphorylase / adenosine deaminase: GD606_02395; purine/pyrimidine-nucleoside phosphorylase: GD606_10180.
* Xanthine => Xanthosine 5'-phosphate. Xanthosine 5'-phosphate + Diphosphate <=> Xanthine + 5-Phospho-alpha-D-ribose 1-diphosphate (R02142, EC 2.4.2.8). Catalysed by hypoxanthine phosphoribosyltransferase: hpt.
* Xanthosine 5'-phosphate => Xanthosine. Xanthosine 5'-phosphate + H2O <=> Xanthosine + Orthophosphate (R02719, EC 3.1.3.5). Catalysed by 5'/3'-nucleotidase: surE; 5'-nucleotidase / UDP-sugar diphosphatase: GD606_10220.
* Xanthosine <=> Xanthine. Xanthosine + Orthophosphate <=> Xanthine + alpha-D-Ribose 1-phosphate (R02297, EC 2.4.2.1). Catalysed by purine-nucleoside phosphorylase: GD606_06865; purine/pyrimidine-nucleoside phosphorylase: GD606_10180.
* ATP => AMP. ATP + H2O <=> AMP + Diphosphate (R00087, EC 3.6.1.9). Catalysed by nucleoside triphosphate diphosphatase: mazG.
* ATP => dATP. ATP + Formate <=> dATP + CO2 + H2O (R11634, EC 1.1.98.6). Catalysed by ribonucleoside-triphosphate reductase (formate): GD606_15205.
* GTP => GMP. GTP + H2O <=> GMP + Diphosphate (R00426, EC 3.6.1.9). Catalysed by nucleoside triphosphate diphosphatase: mazG.
* GTP => dGTP. GTP + Formate <=> dGTP + CO2 + H2O (R11633, EC 1.1.98.6). Catalysed by ribonucleoside-triphosphate reductase (formate): GD606_15205.
* UTP => UMP. UTP + H2O <=> UMP + Diphosphate (R00662, EC 3.6.1.9, 3.6.1.-). Catalysed by nucleoside triphosphate diphosphatase: mazG; nucleoside triphosphate pyrophosphatase: GD606_05685.
* UTP => dUTP. UTP + Formate <=> dUTP + CO2 + H2O (R11635, EC 1.1.98.6). Catalysed by ribonucleoside-triphosphate reductase (formate): GD606_15205.
* CTP => CMP. CTP + H2O <=> CMP + Diphosphate (R00515, EC 3.6.1.9, 3.6.1.-). Catalysed by nucleoside triphosphate diphosphatase: mazG; nucleoside triphosphate pyrophosphatase: GD606_05685.
* CTP => dCTP. CTP + Formate <=> dCTP + CO2 + H2O (R11636, EC 1.1.98.6). Catalysed by ribonucleoside-triphosphate reductase (formate): GD606_15205.
* XTP => Xanthosine 5'-phosphate. XTP + H2O <=> Xanthosine 5'-phosphate + Diphosphate (R02720, EC 3.6.1.66). Catalysed by XTP/dITP diphosphohydrolase: GD606_09465.
* dIDP <=> dITP. ATP + dIDP <=> ADP + dITP (R03530, EC 2.7.4.6). Catalysed by nucleoside-diphosphate kinase: GD606_08120.
* dITP => 2'-Deoxyinosine 5'-phosphate. dITP + H2O <=> 2'-Deoxyinosine 5'-phosphate + Diphosphate (R03531, EC 3.6.1.66). Catalysed by XTP/dITP diphosphohydrolase: GD606_09465.
* 2'-Deoxyinosine 5'-phosphate => Deoxyinosine. 2'-Deoxyinosine 5'-phosphate + H2O <=> Deoxyinosine + Orthophosphate (R12958, EC 3.1.3.5). Catalysed by 5'/3'-nucleotidase: surE; 5'-nucleotidase / UDP-sugar diphosphatase: GD606_10220.
* Deoxyinosine <=> Hypoxanthine. Deoxyinosine + Orthophosphate <=> Hypoxanthine + 2-Deoxy-D-ribose 1-phosphate (R02748, EC 2.4.2.1). Catalysed by purine-nucleoside phosphorylase: GD606_06865.
* IDP <=> ITP. ATP + IDP <=> ADP + ITP (R00722, EC 2.7.4.6). Catalysed by nucleoside-diphosphate kinase: GD606_08120.
* dAMP => Deoxyadenosine. dAMP + H2O <=> Deoxyadenosine + Orthophosphate (R02088, EC 3.1.3.5). Catalysed by 5'/3'-nucleotidase: surE; 5'-nucleotidase / UDP-sugar diphosphatase: GD606_10220.
* Deoxyadenosine <=> Adenine. Deoxyadenosine + Orthophosphate <=> Adenine + 2-Deoxy-D-ribose 1-phosphate (R02557, EC 2.4.2.1). Catalysed by purine-nucleoside phosphorylase: GD606_06865.

[Modules complete in this genome]
* Guanine ribonucleotide biosynthesis, IMP => GDP,GTP (M00050)
* Pyrimidine ribonucleotide biosynthesis, UMP => UDP/UTP,CDP/CTP (M00052)
